# Amino sugar and nucleotide sugar metabolism - Leptospira interrogans serovar Lai 56601
KEGG pathway lil00520
Organism: Leptospira interrogans serovar Lai 56601 (Prokaryotes > Bacteria > Spirochaetota > Leptospira)
Projected from a reference pathway through KEGG orthologs, so not all of it need apply to this organism.
Class: Metabolism > Glycan biosynthesis and metabolism

## UDP-Glc biosynthesis, Glc => UDP-Glc (module M00549, complete in this genome)
Step 1: alpha-D-Glucose => alpha-D-Glucose 6-phosphate. ATP + alpha-D-Glucose <=> ADP + alpha-D-Glucose 6-phosphate (R01786, EC 2.7.1.2). Catalysed by glucokinase: nagC (LA_1437).
Step 2: alpha-D-Glucose 6-phosphate <=> D-Glucose 1-phosphate. D-Glucose 1-phosphate <=> alpha-D-Glucose 6-phosphate (R00959, EC 5.4.2.2). Catalysed by phosphoglucomutase: manB (LA_2154).
Step 3: D-Glucose 1-phosphate <=> UDP-glucose. UTP + D-Glucose 1-phosphate <=> Diphosphate + UDP-glucose (R00289, EC 2.7.7.9). Catalysed by UTP--glucose-1-phosphate uridylyltransferase: LB_262.

## GDP-Man biosynthesis, Fru-6P => GDP-Man (module M01000, complete in this genome)
Step 1: D-Fructose 6-phosphate <=> D-Mannose 6-phosphate. D-Mannose 6-phosphate <=> D-Fructose 6-phosphate (R00772, EC 5.3.1.8). Catalysed by mannose-6-phosphate isomerase: manA (LA_0656).
Step 2: D-Mannose 6-phosphate <=> D-Mannose 1-phosphate (R01818, EC 5.4.2.8). Catalysed by phosphomannomutase: manB (LA_3800), manB.
Step 3: D-Mannose 1-phosphate <=> GDP-mannose. GTP + D-Mannose 1-phosphate <=> Diphosphate + GDP-mannose (R00885, EC 2.7.7.13). Catalysed by mannose-1-phosphate guanylyltransferase: gcd1 (LA_1581); mannose-1-phosphate guanylyltransferase: manC (LA_1518).

## UDP-MurNAc biosynthesis, Fru-6P => UDP-MurNAc (module M00995, partly present)
Step 1: D-Fructose 6-phosphate => D-Glucosamine 6-phosphate. L-Glutamine + D-Fructose 6-phosphate <=> L-Glutamate + D-Glucosamine 6-phosphate (R00768, EC 2.6.1.16). Catalysed by glutamine---fructose-6-phosphate transaminase (isomerizing): glmS (LA_3801).
Step 2: D-Glucosamine 6-phosphate <=> alpha-D-Glucosamine 1-phosphate. Reaction R02060. No gene is listed for this step.
Step 3: alpha-D-Glucosamine 1-phosphate => N-Acetyl-alpha-D-glucosamine 1-phosphate. Reaction R05332. No gene is listed for this step.
Step 4: N-Acetyl-alpha-D-glucosamine 1-phosphate => UDP-N-acetyl-alpha-D-glucosamine. UTP + N-Acetyl-alpha-D-glucosamine 1-phosphate <=> Diphosphate + UDP-N-acetyl-alpha-D-glucosamine (R00416, EC 2.7.7.23). Catalysed by UDP-N-acetylglucosamine pyrophosphorylase: glmU (LA_3823).
Step 5: UDP-N-acetyl-alpha-D-glucosamine => UDP-N-acetyl-3-(1-carboxyvinyl)-D-glucosamine. Phosphoenolpyruvate + UDP-N-acetyl-alpha-D-glucosamine <=> UDP-N-acetyl-3-(1-carboxyvinyl)-D-glucosamine + Orthophosphate (R00660, EC 2.5.1.7). Catalysed by UDP-N-acetylglucosamine 1-carboxyvinyltransferase: murA (LA_4079).
Step 6: UDP-N-acetyl-3-(1-carboxyvinyl)-D-glucosamine => UDP-N-acetylmuramate. UDP-N-acetylmuramate + NAD+ <=> UDP-N-acetyl-3-(1-carboxyvinyl)-D-glucosamine + NADH + H+ (R03191, EC 1.3.1.98). Catalysed by UDP-N-acetylmuramate dehydrogenase: murB (LA_3930). Alternatively: UDP-N-acetylmuramate + NADP+ <=> UDP-N-acetyl-3-(1-carboxyvinyl)-D-glucosamine + NADPH + H+ (R03192, EC 1.3.1.98). Catalysed by UDP-N-acetylmuramate dehydrogenase: murB.

## UDP-Xyl/L-Ara biosynthesis, UDP-Glc => UDP-Xyl => UDP-L-Ala (module M00997, partly present)
Step 1: UDP-glucose => UDP-glucuronate. UDP-glucose + H2O + 2 NAD+ <=> UDP-glucuronate + 2 NADH + 2 H+ (R00286, EC 1.1.1.22). Catalysed by UDPglucose 6-dehydrogenase: ugd (LA_1459).
Step 2: UDP-glucuronate => UDP-D-xylose. UDP-glucuronate <=> UDP-D-xylose + CO2 (R01384, EC 4.1.1.35). Catalysed by UDP-glucuronate decarboxylase: wcaG (LA_0051).
Step 3: UDP-D-xylose <=> UDP-L-arabinose. Reaction R01473. No gene is listed for this step.

## Further reactions
alpha-D-Galactose => alpha-D-Galactose 1-phosphate. ATP + alpha-D-Galactose <=> ADP + alpha-D-Galactose 1-phosphate (R01092, EC 2.7.1.6). Catalysed by galactokinase: galK (LA_3885).
UDP-glucose <=> UDP-alpha-D-galactose (R00291, EC 5.1.3.2). Catalysed by UDP-glucose 4-epimerase: LA_1634, wcaG (LA_1580), galE (LA_3948), LA_4261.
Chitobiose => N-Acetyl-D-glucosamine. Chitobiose + H2O <=> 2 N-Acetyl-D-glucosamine (R00022, EC 3.2.1.52). Catalysed by beta-N-acetylhexosaminidase: bglX (LA_2561).
alpha-D-Glucose 6-phosphate <=> beta-D-Fructose 6-phosphate (R02740, EC 5.3.1.9). Catalysed by glucose-6-phosphate isomerase: pgi (LA_3888).
alpha-D-Glucose 6-phosphate <=> D-Fructose 6-phosphate (R13199, EC 5.3.1.9). Catalysed by glucose-6-phosphate isomerase: pgi.
D-Glucose 1-phosphate <=> CDP-glucose. CTP + D-Glucose 1-phosphate <=> Diphosphate + CDP-glucose (R00956, EC 2.7.7.33). Catalysed by glucose-1-phosphate cytidylyltransferase: gcd1 (LA_1631).
GDP-L-fucose <=> GDP-4-dehydro-6-deoxy-D-mannose. GDP-L-fucose + NADP+ <=> GDP-4-dehydro-6-deoxy-D-mannose + NADPH + H+ (R05692, EC 1.1.1.271). Catalysed by GDP-L-fucose synthase: wcaG (LA_1577).

## Other genes on the map
neuA (LA_1615): CMP-N-acetylneuraminic acid synthetase [K00983; EC 2.7.7.43]
LA_1643: FnlA [K15894; EC 4.2.1.115]
LA_1610: UDP-N-acetylglucosamine 2-epimerase [K18429; EC 3.2.1.184]
spsE (LA_1609): N-acetylneuraminic (sialic) acid synthetase [K18430; EC 2.5.1.101]
neuA (LA_1605): CMP-N-acetylneuraminic acid synthetase [K18431; EC 2.7.7.82]
gmd (LA_3964): GDP-mannose 4,6-dehydratase [K01711; EC 4.2.1.47]
rfbB (LA_0235): dTDP-D-glucose 4,6-dehydratase [K15856; EC 1.1.1.281]
LA_1632: CDP-glucose 4,6-dehydratase [K01709; EC 4.2.1.45]

## Modules complete in this genome
UDP-Glc biosynthesis, Glc => UDP-Glc (M00549)
GDP-Man biosynthesis, Fru-6P => GDP-Man (M01000)
